Others in Clostridiaceae nov ERR2230154
Subsystem of AGORA2 Clostridiaceae nov ERR2230154, a genome-scale metabolic model of Clostridiaceae nov ERR2230154, version 2.01. It holds 3 reactions and 4 genes.

1. NG,NG-Dimethyl-L-arginine dimethylamidohydrolase (DMLARGAH), EC 3.5.3.18
   NG,NG-Dimethyl-L-arginine + H2O <=> L-citrulline + Dimethylamine  (cytosol)
   Genes: ERR2230154.contigs.RAST.CDS.1789

2. NADPH protein-disulfide oxidoreductase (PRODTHLOX)
   NADP+ + Protein dithiol <=> H+ + NADPH + Protein disulfide  (cytosol)
   Genes: ERR2230154.contigs.RAST.CDS.607

3. Peptide-methionine thioredoxin-disulfide S-oxidoreductase (TRDOXOX)
   H2O + Peptide-L-methionine + Oxidized thioredoxin <=> Peptide-L-methionine (R)-S-oxide + Reduced thioredoxin  (cytosol)
   Genes: ERR2230154.contigs.RAST.CDS.1499 or ERR2230154.contigs.RAST.CDS.2173

Genes: ERR2230154.contigs.RAST.CDS.1789, ERR2230154.contigs.RAST.CDS.607, ERR2230154.contigs.RAST.CDS.1499, ERR2230154.contigs.RAST.CDS.2173